Cardiolipin Biosynthesis CL(i-12:0/i-20:0/a-25:0/a-17:0)[rac] (PW556069)

Organism: Mus musculus
Category: Metabolic
Propagated by homology from PW500842

Summary:
Cardiolipin (CL) is an important component of the inner mitochondrial membrane where it constitutes about 20% of the total lipid composition. It is essential for the optimal function of numerous enzymes that are involved in mitochondrial energy metabolism (Wikipedia). Cardiolipin biosynthesis occurs mainly in the mitochondria, but there also exists an alternative synthesis route for CDP-diacylglycerol that takes place in the endoplasmic reticulum. This second route may supplement this pathway. All membrane-localized enzymes are coloured dark green in the image. First, dihydroxyacetone phosphate (or glycerone phosphate) from glycolysis is used by the cytosolic enzyme glycerol-3-phosphate dehydrogenase [NAD(+)] to synthesize sn-glycerol 3-phosphate. Second, the mitochondrial outer membrane enzyme glycerol-3-phosphate acyltransferase esterifies an acyl-group to the sn-1 position of sn-glycerol 3-phosphate to form 1-acyl-sn-glycerol 3-phosphate (lysophosphatidic acid or LPA). Third, the enzyme 1-acyl-sn-glycerol-3-phosphate acyltransferase converts LPA into phosphatidic acid (PA or 1,2-diacyl-sn-glycerol 3-phosphate) by esterifying an acyl-group to the sn-2 position of the glycerol backbone. PA is then transferred to the inner mitochondrial membrane to continue cardiolipin synthesis. Fourth, magnesium-dependent phosphatidate cytidylyltransferase catalyzes the conversion of PA into CDP-diacylglycerol. Fifth, CDP-diacylglycerol--glycerol-3-phosphate 3-phosphatidyltransferase synthesizes phosphatidylglycerophosphate (PGP). Sixth, phosphatidylglycerophosphatase and protein-tyrosine phosphatase dephosphorylates PGP to form phosphatidylglycerol (PG). Last, cardiolipin synthase catalyzes the synthesis of cardiolipin by transferring a phosphatidyl group from a second CDP-diacylglycerol to PG. It requires a divalent metal cation cofactor.

Reactions among these elements:
1. Dihydroxyacetone phosphate + NADH => Glycerol 3-phosphate + NAD; enzyme: Glycerol-3-phosphate dehydrogenase [NAD(+)], cytoplasmic (Gpd1)
2. Isododecanoyl-CoA + Glycerol 3-phosphate => Coenzyme A + LysoPA(i-12:0/0:0); enzyme: Glycerol-3-phosphate acyltransferase
3. LysoPA(i-12:0/0:0) + Isoeicosanoyl-CoA => PA(i-12:0/i-20:0) + Coenzyme A; enzyme: 1-Acyl-sn-glycerol-3-phosphate acyltransferase epsilon
4. Cytidine triphosphate + PA(i-12:0/i-20:0) => Pyrophosphate + CDP-DG(i-12:0/i-20:0); enzyme: Phosphatidate cytidylyltransferase 2
5. CDP-DG(i-12:0/i-20:0) + Glycerol 3-phosphate => PGP(i-12:0/i-20:0) + Cytidine monophosphate; enzyme: CDP-diacylglycerol--glycerol-3-phosphate 3-phosphatidyltransferase, mitochondrial

Proteins:
Glycerol-3-phosphate dehydrogenase [NAD(+)], cytoplasmic (Gpd1, P13707); Glycerol-3-phosphate dehydrogenase [NAD(+)], cytoplasmic (Gpd1, Q5DTS5); 1-Acyl-sn-glycerol-3-phosphate acyltransferase epsilon (Agpat5, Q9D1E8); 1-acyl-sn-glycerol-3-phosphate acyltransferase epsilon (Agpat5, Q8CGN6); Phosphatidate cytidylyltransferase 2 (Cds2, Q99L43); Phosphatidate cytidylyltransferase 2 (Cds2, Q6NSU1); CDP-diacylglycerol--glycerol-3-phosphate 3-phosphatidyltransferase, mitochondrial (Pgs1, Q8BHF7); CDP-diacylglycerol--glycerol-3-phosphate 3-phosphatidyltransferase, mitochondrial (Pgs1, Q8R4R7); Phosphatidylglycerophosphatase and protein-tyrosine phosphatase 1 (Ptpmt1, Q66GT5); Phosphatidylglycerophosphatase and protein-tyrosine phosphatase 1 (Ptpmt1, Q9D622); Glycerol-3-phosphate acyltransferase; Cardiolipin synthase

Genes in the diagram:
Gpam, Crls1

Metabolites:
CDP-DG(a-25:0/a-17:0); CDP-DG(i-12:0/i-20:0); Coenzyme A; Cytidine monophosphate; Cytidine triphosphate; Dihydroxyacetone phosphate; Glycerol 3-phosphate; Hydrogen Ion; Isododecanoyl-CoA; Isoeicosanoyl-CoA; LysoPA(i-12:0/0:0); NAD; NADH; PA(i-12:0/i-20:0); PG(16:0/16:0); PGP(i-12:0/i-20:0); Phosphate; Pyrophosphate; Water